Cardiolipin Biosynthesis CL(10:0/16:1(9Z)/16:1(11Z)/20:1(13Z)) (PW005476)

Organism: Saccharomyces cerevisiae S288C
Source: YMDB

Proteins:
Probable 1-acyl-sn-glycerol-3-phosphate acyltransferase (SLC1, YDL052C, P33333); Glycerol-3-phosphate O-acyltransferase 1 (GPT1, YBL011W, P32784); Glycerol-3-phosphate O-acyltransferase 2 (GPT2, YKR067W, P36148); Lysophospholipid acyltransferase (ALE1, YOR175C, Q08548); CDP-diacylglycerol--glycerol-3-phosphate 3-phosphatidyltransferase (PGS1, YCL004W, P25578); Phosphatidate cytidylyltransferase (CDS1, YBR029C, P38221); Cardiolipin synthase (CRD1, YDL142C, Q07560); Lipase 5 (TGL5, YOR081C, Q12043); Lipase 4 (TGL4, YKR089C, P36165); Phosphatidylglycerophosphatase GEP4, mitochondrial (GEP4, YHR100C, P38812); Taz1p (N1NWI7); Cld1p (N1P9W4); Mitochondrial distribution and morphology protein 35 (MDM35, YKL053C-A, O60200); Mitochondrial distribution and morphology protein 10 (MDM10, YAL010C, P18409); Maintenance of mitochondrial morphology protein 1 (MMM1, YLL006W, P41800); Mitochondrial distribution and morphology protein 34 (MDM34, YGL219C, P53083); Phosphatidate cytidylyltransferase, mitochondrial (TAM41, YGR046W, P53230); Protein UPS1, mitochondrial (UPS1, YLR193C, Q05776); Lysophosphatidic acid:oleoyl-CoA acyltransferase 1 (LOA1, YPR139C, Q06508); Mitochondrial distribution and morphology protein 12 (MDM12, YOL009C, Q92328)

Metabolites:
Coenzyme A; Glycerol 3-phosphate; Pyrophosphate; LPA(16:0/0:0); Cytidine triphosphate; Palmityl-CoA; Dihydroxyacetone phosphate; Cytidine monophosphate; NADPH; NADP; hexadec-2-enoyl-CoA; palmitoyl-CoA; hydron; water; phosphate; PA(16:0/16:1(9Z)); CL(10:0/16:1(9Z)/16:1(11Z)/20:1(13Z)); 1-MLCL(0:0/16:0/16:0/16:0); 2-MLCL(16:0/16:0/16:0/0:0); CDP-DG(10:0/16:1(9Z)); CDP-DG(16:1(11Z)/20:1(13Z)); PA(10:0/16:1(9Z)); PGP(16:0/16:0); PG(16:0/16:0); Glycerone phosphate

Reactions of these enzymes among the pathway's metabolites:
1. PA(10:0/16:1(9Z)) + Hydrogen Ion + Cytidine triphosphate => Pyrophosphate + CDP-DG(10:0/16:1(9Z)); enzyme: Phosphatidate cytidylyltransferase (CDS1), Phosphatidate cytidylyltransferase, mitochondrial (TAM41)
2. CDP-DG(10:0/16:1(9Z)) + Glycerol 3-phosphate => PGP(16:0/16:0) + Hydrogen Ion + Cytidine monophosphate; enzyme: CDP-diacylglycerol--glycerol-3-phosphate 3-phosphatidyltransferase (PGS1)
3. PGP(16:0/16:0) + water => phosphate + PG(16:0/16:0); enzyme: Phosphatidylglycerophosphatase GEP4, mitochondrial (GEP4)
4. PG(16:0/16:0) + CDP-DG(16:1(11Z)/20:1(13Z)) => Cytidine monophosphate + Hydrogen Ion + CL(10:0/16:1(9Z)/16:1(11Z)/20:1(13Z)); enzyme: Cardiolipin synthase (CRD1)
5. CL(10:0/16:1(9Z)/16:1(11Z)/20:1(13Z)) => 1-MLCL(0:0/16:0/16:0/16:0); enzyme: Cld1p (N1P9W4)
6. 2-MLCL(16:0/16:0/16:0/0:0) => CL(10:0/16:1(9Z)/16:1(11Z)/20:1(13Z)); enzyme: Taz1p (N1NWI7)